Purine metabolism in Arabidopsis thaliana
Subsystem of Model Exported from COBRA Toolbox (emilpaulitz/PCM), a genome-scale metabolic model of Arabidopsis thaliana. It holds 32 reactions and 53 genes.

reaction | equation | compartment | EC | gene rule | PMID
R04559: 1-(5'-phosphoribosyl)-5-amino-4-(N-succinocarboxamide)-imidazole AMP-lyase | (2S)-2-[5-amino-1-(5-O-phosphonato-beta-D-ribosyl)imidazole-4-carboxamido]succinate => Fumarate + 5-amino-1-(5-phospho-D-ribosyl)imidazole-4-carboxamide | chloroplast | 4.3.2.2 | - | -
R06974: formate:N1-(5-phospho-beta-D-ribosyl)glycinamide ligase (ADP-forming) | Adenosine 5-triphosphate + Formate + 5-phosphoribosylglycineamide => Adenosine 5-diphosphate + Orthophosphate + H+, proton + 5-phosphoribosyl-formylglycinamide | chloroplast | 6.3.1.21 | GRMZM2G155626_T01.CDS | -
R00127: ATP:AMP phosphotransferase | Adenosine 5-triphosphate + Adenosine 5-monophosphate <=> 2 Adenosine 5-diphosphate | chloroplast | 2.7.4.3 | - | -
R00722: ATP:IDP phosphotransferase | Adenosine 5-triphosphate + H+, proton + IDP <=> Adenosine 5-diphosphate + ITP | chloroplast | 2.7.4.6 | LOC117841400 or LOC117850937 or lcl_NC_048263.1_prot_XP_034577651.1_3463 | -
R00332: ATP:GMP phosphotransferase | Adenosine 5-triphosphate + GMP <=> Adenosine 5-diphosphate + Guanosine diphosphate + 2 H+, proton | chloroplast | 2.7.4.8 | AT3G06200 [At3g06200] | -
R02017: 2'-deoxyadenosine 5'-diphosphate:oxidized-thioredoxin 2'-oxidoreductase | Adenosine 5-diphosphate + Thioredoxin => H2O, water + dADP + Thioredoxin disulfide | chloroplast | 1.17.4.1 | - | -
R01072: 5-phosphoribosylamine:diphosphate phospho-alpha-D-ribosyltransferase (glutamate-amidating) | Diphosphate, Pyrophosphate + Glutamate + 5-phospho-beta-D-ribosylaminium <=> H2O, water + Glutamine + 5-Phosphoribosyl 1-pyrophosphate | chloroplast | 2.4.2.14 | LOC117848228 or LOC117857680 | -
R01127: IMP 1,2-hydrolase (decyclizing) | H2O, water + Inosine 5-Monophosphate <=> 5-Formamidoimidazole-4-carboxamide ribotide | chloroplast | 3.5.4.10 | LOC117845991 or LOC117862021 or lcl_NC_048264.1_prot_XP_034582978.1_3470 or lcl_NC_048268.1_prot_XP_034601421.1_305 or lcl_NC_048268.1_prot_XP_034601422.1_304 | -
R00087: ATP pyrophosphohydrolase | H2O, water + Adenosine 5-triphosphate => Diphosphate, Pyrophosphate + Adenosine 5-monophosphate + H+, proton | chloroplast | 3.1.4.1, 3.6.1.8, 3.6.1.9 | - | -
R00190: AMP:diphosphate phospho-D-ribosyltransferase | Diphosphate, Pyrophosphate + Adenosine 5-monophosphate <=> 5-Phosphoribosyl 1-pyrophosphate + Adenine | chloroplast | 2.4.2.7 | APT1 [At1g27450] | -
R00183: adenosine 5'-monophosphate phosphohydrolase | H2O, water + Adenosine 5-monophosphate => Orthophosphate + Adenosine | chloroplast | 3.1.3.5 | GRMZM2G044819_T01.CDS or GRMZM2G044819_T02.CDS or GRMZM2G044819_T03.CDS | -
R00185: ATP:adenosine 5'-phosphotransferase | Adenosine 5-triphosphate + Adenosine => Adenosine 5-diphosphate + Adenosine 5-monophosphate + H+, proton | chloroplast | 2.7.1.20 | GRMZM2G144245_T01.CDS or GRMZM2G051842_T01.CDS or GRMZM2G171400_T01.CDS or GRMZM2G473104_T01.CDS or GRMZM2G072091_T01.CDS or GRMZM2G121128_T01.CDS or GRMZM2G051842_T02.CDS | -
R00181: AMP aminohydrolase | H2O, water + Adenosine 5-monophosphate + H+, proton => Ammonia + Inosine 5-Monophosphate | chloroplast | 3.5.4.17, 3.5.4.6 | Potri.006G102000 or Potri.016G119300 or Potri.010G034800 | -
IMPAL_h: IMP_L-Aspartate ligase | Guanosine triphosphate + Aspartate + Inosine 5-Monophosphate => Orthophosphate + Guanosine diphosphate + 2 H+, proton + adenylo-succinate | chloroplast | 6.3.4.4 | LOC117837727 or LOC117838464 | -
R04209: 1-(5-phospho-D-ribosyl)-5-amino-4-imidazolecarboxylate carboxy-lyase | H+, proton + 5-amino-1-(5-phosphonato-D-ribosyl)imidazolium-4-carboxylate <=> CO2, carbon dioxide + 5-Aminoimidazole ribonucleotide | chloroplast | 4.1.1.21 | LOC117857790 | -
R00509: ATP:adenylylsulfate 3'-phosphotransferase | Adenosine 5-triphosphate + 3 H+, proton + Adenosine 5-phosphosulfate => Adenosine 5-diphosphate + 3'-Phosphoadenylyl sulfate | chloroplast | 2.7.1.25 | APK [At2g14750] or APK4 [At5g67520] or AKN2 [At4g39940] | -
R01857: ATP:dGDP phosphotransferase | Adenosine 5-triphosphate + H+, proton + dGDP => Adenosine 5-diphosphate + dGTP | chloroplast | 2.7.4.6 | NDPK3 [At4g11010] or NDPK2 [At5g63310] or AT4G23900 [At4g23900] | -
R01057: D-Ribose 1,5-phosphomutase | alpha-D-Ribose 1-phosphate <=> 2 H+, proton + D-Ribose 5-phosphate | chloroplast | 5.4.2.2 | PGM [At5g51820] | -
R02019: 2'-deoxyguanosine 5'-diphosphate:oxidized-thioredoxin 2'-oxidoreductase | Guanosine diphosphate + 3 H+, proton + Thioredoxin => H2O, water + dGDP + Thioredoxin disulfide | chloroplast | 1.17.4.1 | - | -
R00335: GTP phosphohydrolase | H2O, water + Guanosine triphosphate => Orthophosphate + Guanosine diphosphate + H+, proton | chloroplast | 3.6.1.5, 3.6.5.1, 3.6.5.2, 3.6.5.3 | OtCpg00250 | -
R00336: guanosine-3',5'-bis(diphosphate) 3'-diphosphohydrolase | H2O, water + Guanosine 3',5'-bis(diphosphate) <=> Diphosphate, Pyrophosphate + Guanosine diphosphate + H+, proton | chloroplast | 3.1.7.2 | GRMZM2G086714_T01.CDS or GRMZM2G106931_T01.CDS | -
R01130: IMP:NAD+ oxidoreductase | H2O, water + NAD+ + H+, proton + Inosine 5-Monophosphate <=> NADH + Xanthosine 5'-phosphate | chloroplast | 1.1.1.205 | GRMZM2G035042_T01.CDS | -
R01231: xanthosine-5'-phosphate:L-glutamine amido-ligase (AMP-forming) | H2O, water + Adenosine 5-triphosphate + Glutamine + Xanthosine 5'-phosphate => Diphosphate, Pyrophosphate + Adenosine 5-monophosphate + Glutamate + 2 H+, proton + GMP | chloroplast | 6.3.5.2 | GRMZM2G029573_T02.CDS or GRMZM2G029573_T03.CDS or GRMZM2G029573_T04.CDS or GRMZM2G147450_T03.CDS or GRMZM2G147450_T01.CDS or GRMZM2G147450_T02.CDS or GRMZM2G029573_T01.CDS | -
R01228: ATP:guanosine 5'-phosphotransferase | Adenosine 5-triphosphate + H+, proton + Guanosine => Adenosine 5-diphosphate + GMP | chloroplast | 2.7.1.73 | - | -
R01227: guanosine 5'-monophosphate phosphohydrolase | H2O, water + GMP => Orthophosphate + 2 H+, proton + Guanosine | chloroplast | 3.1.3.5 | GRMZM2G044819_T01.CDS or GRMZM2G044819_T02.CDS or GRMZM2G044819_T03.CDS | -
R01230: xanthosine-5'-phosphate:ammonia ligase (AMP-forming) | Adenosine 5-triphosphate + Ammonia + Xanthosine 5'-phosphate => Diphosphate, Pyrophosphate + Adenosine 5-monophosphate + 2 H+, proton + GMP | chloroplast | 6.3.5.2 | - | -
R00330: ATP:GDP phosphotransferase | Adenosine 5-triphosphate + Guanosine diphosphate => Adenosine 5-diphosphate + Guanosine triphosphate | chloroplast | 2.7.4.6 | LOC117841400 or LOC117850937 or lcl_NC_048263.1_prot_XP_034577651.1_3463 | -
R00429: ATP:GTP 3'-diphosphotransferase | Adenosine 5-triphosphate + Guanosine triphosphate => Adenosine 5-monophosphate + Guanosine 3'-diphosphate 5'-triphosphate | chloroplast | 2.7.6.5 | RSH3 [At1g54130] or CRSH [At3g17470] or RSH2 [At3g14050] or RSH1 [At4g02260] | -
R01054: ADP-ribose ribophosphohydrolase | H2O, water + ADP-ribose => Adenosine 5-monophosphate + 4 H+, proton + D-Ribose 5-phosphate | chloroplast | 3.6.1.13, 3.6.1.21, 3.6.1.53 | NUDX23 [At2g42070] or NUDX14 [At4g11980] | -
R01885: rxn01375 | H2O, water + ADP-ribose => Adenosine 5-monophosphate + 2 H+, proton + alpha-D-Ribose 1-phosphate | chloroplast | 3.6.1.21 | NUDX14 [At4g11980] | -
R01083: N6-(1,2-dicarboxyethyl)AMP AMP-lyase (fumarate-forming) | adenylo-succinate => Adenosine 5-monophosphate + Fumarate | chloroplast | 4.3.2.2 | - | -
R01137: ATP:dADP phosphotransferase | Adenosine 5-triphosphate + dADP => Adenosine 5-diphosphate + dATP | chloroplast | 2.7.4.6 | LOC117841400 or LOC117850937 or lcl_NC_048263.1_prot_XP_034577651.1_3463 | -

Genes: LOC117841400, LOC117850937, lcl_NC_048263.1_prot_XP_034577651.1_3463, LOC117848228, LOC117857680, LOC117845991, LOC117862021, lcl_NC_048264.1_prot_XP_034582978.1_3470, lcl_NC_048268.1_prot_XP_034601421.1_305, lcl_NC_048268.1_prot_XP_034601422.1_304, LOC117857790, LOC117837727, LOC117838464, APT1, OtCpg00250, RSH3, CRSH, RSH2, RSH1, APK, APK4, AKN2, NDPK3, NDPK2, AT4G23900, NUDX23, NUDX14, AT3G06200, PGM, GRMZM2G044819_T01.CDS, GRMZM2G044819_T02.CDS, GRMZM2G044819_T03.CDS, GRMZM2G144245_T01.CDS, GRMZM2G051842_T01.CDS, GRMZM2G171400_T01.CDS, GRMZM2G473104_T01.CDS, GRMZM2G072091_T01.CDS, GRMZM2G121128_T01.CDS, GRMZM2G051842_T02.CDS, GRMZM2G086714_T01.CDS, GRMZM2G106931_T01.CDS, GRMZM2G035042_T01.CDS, GRMZM2G029573_T02.CDS, GRMZM2G029573_T03.CDS, GRMZM2G029573_T04.CDS, GRMZM2G147450_T03.CDS, GRMZM2G147450_T01.CDS, GRMZM2G147450_T02.CDS, GRMZM2G029573_T01.CDS, GRMZM2G155626_T01.CDS, Potri.006G102000, Potri.016G119300, Potri.010G034800